43142 (SBRG/Pseudomonas_putida_GEMs): Nitrogen metabolism
Organism: an organism or community that the file does not name
13 reactions and 12 genes.
The model file names no subsystems; reactions are grouped by the subsystem or pathway that their identifiers have in BiGG, VMH, KEGG or MetaCyc, so a group may be only a fragment of its pathway.

1. agmatine deaminase (AGMDA), EC 3.5.3.12
   Agmatine + H2O → N-Carbamoylputrescine + H+ + Ammonium  (cytosol)
   Genes: PP_0266

2. N carbamoylputrescine amidohydrolase (CBPAH), EC 3.5.1.53
   N-Carbamoylputrescine + 2 H2O + 2 H+ → Bicarbonate + Ammonium + Putrescine  (cytosol)
   Genes: PP_5340

3. Cyanate lyase (CYNL)
   Cyanate + H+ + Bicarbonate → Carbamate + CO2  (cytosol)
   Genes: 12633_01687

4. allantoinase (ALLTN), EC 3.5.2.5
   Allantoin + H2O → Allantoate + H+  (cytosol)
   Genes: PP_4286

5. Carbamate kinase (CBMKr), EC 2.7.2.2
   ATP + CO2 + Ammonium ⇌ ADP + Carbamoyl phosphate + 2 H+  (cytosol)
   Genes: PP_0999

6. carboxylic acid dissociation (H2CO3D), EC 4.2.1.1
   CO2 + H2O ⇌ Carbonic acid  (cytosol)
   Genes: PP_0100

7. nitric oxide dioxygenase (NODOx), EC 1.14.12.17
   NADH + 2 Nitric oxide + 2 O2 → H+ + NAD+ + 2 Nitrate  (cytosol)
   Genes: PP_0808

8. nitrate reductase NADH (NITR), EC 1.7.1.1
   H+ + NADH + Nitrate → H2O + NAD+ + Nitrite  (cytosol)
   Genes: PP_1703

9. nitric oxide dioxygenase (NODOy), EC 1.14.12.17
   NADPH + 2 Nitric oxide + 2 O2 → H+ + NADP+ + 2 Nitrate  (cytosol)
   Genes: PP_0808

10. Ureidoglycolate hydrolase (UGLYCH), EC 3.5.3.19
   H2O + 2 H+ + (-)-Ureidoglycolate → CO2 + Glyoxylate + 2 Ammonium  (cytosol)
   Genes: PP_4288

11. Tyramine:oxygen oxidoreductase(deaminating)(flavin-containing) (periplasm) (TYROXDApp), EC 1.4.3.21, 1.4.3.22, 1.4.3.4
   H2O + O2 + Tyramine → 4-Hydroxyphenylacetaldehyde + Hydrogen peroxide + Ammonium  (compartment p)
   Genes: tynA [b1386]

12. Formamidase (FORA), EC 3.5.1.49
   Formamide + H2O → Formate + H+ + Ammonium  (cytosol)
   Genes: 31800_02109

13. Glutamate synthase (NADPH) (GLUS_nadph), EC 1.4.1.13
   2-Oxoglutarate + L-Glutamine + H+ + NADPH → 2 L-Glutamate + NADP+  (chloroplast)
   Genes: 12633_00292

Genes: PP_0266, PP_4286, PP_0999, PP_5340, PP_0100, PP_0808, PP_1703, PP_4288, tynA, 31800_02109, 12633_01687, 12633_00292